One subsystem of Pseudomonas_E_yamanorum_MAG_01_testmultiplegenomes (TheMEMOLab/SalmonMicrobialGenomeAtlas_SMGA), a genome-scale metabolic model of an organism or community that the file does not name: 10 reactions and 20 genes.

1. 5 carboxymethyl 2 hydroxymuconate delta isomerase
   5-Carboxymethyl-2-hydroxymuconate <=> 5-Carboxy-2-oxohept-3-enedioate  (cytosol)
   Genes: Pseudomonas_E_yamanorum_MAG_01__testmultiplegenomes.RAST.CDS.142

2. 2,4-dihydroxyhept-2-ene-1,7-dioic acid aldolase, EC 4.1.2, 4.1.2.52
   2,4-Dihydroxyhept-2-enedioate => Pyruvate + Succinic semialdehyde  (cytosol)
   Genes: Pseudomonas_E_yamanorum_MAG_01__testmultiplegenomes.RAST.CDS.2646

3. 3,4-dihydroxyphenylacetate 2,3-dioxygenase, EC 1.13.11.15
   (3,4-dihydroxyphenyl)acetate + O2 => 5-Carboxymethyl-2-hydroxymuconate semialdehyde + H+  (cytosol)
   Genes: Pseudomonas_E_yamanorum_MAG_01__testmultiplegenomes.RAST.CDS.143

4. Fumarylacetoacetase, EC 3.7.1.2
   4-fumarylacetoacetate(2-) + H2O => Acetoacetate + Fumarate + H+  (cytosol)
   Genes: Pseudomonas_E_yamanorum_MAG_01__testmultiplegenomes.RAST.CDS.954 or (Pseudomonas_E_yamanorum_MAG_01__testmultiplegenomes.RAST.CDS.1380 or Pseudomonas_E_yamanorum_MAG_01__testmultiplegenomes.RAST.CDS.3158)

5. Arogenate dehydrogenase (NAD+)
   L-Arogenate + NAD+ <=> CO2 + NADH + L-tyrosine  (cytosol)
   Genes: Pseudomonas_E_yamanorum_MAG_01__testmultiplegenomes.RAST.CDS.2131

6. Tyrosine Transaminase, EC 2.6.1.1, 2.6.1.5, 2.6.1.57
   2-Oxoglutarate + L-tyrosine <=> 3-(4-hydroxyphenyl)pyruvate + L-glutamate  (cytosol)
   Genes: (Pseudomonas_E_yamanorum_MAG_01__testmultiplegenomes.RAST.CDS.2681 or Pseudomonas_E_yamanorum_MAG_01__testmultiplegenomes.RAST.CDS.1647 or Pseudomonas_E_yamanorum_MAG_01__testmultiplegenomes.RAST.CDS.1406 or Pseudomonas_E_yamanorum_MAG_01__testmultiplegenomes.RAST.CDS.3316 or Pseudomonas_E_yamanorum_MAG_01__testmultiplegenomes.RAST.CDS.1875 or Pseudomonas_E_yamanorum_MAG_01__testmultiplegenomes.RAST.CDS.1113 or Pseudomonas_E_yamanorum_MAG_01__testmultiplegenomes.RAST.CDS.1373 or Pseudomonas_E_yamanorum_MAG_01__testmultiplegenomes.RAST.CDS.1142) or (Pseudomonas_E_yamanorum_MAG_01__testmultiplegenomes.RAST.CDS.2132 and Pseudomonas_E_yamanorum_MAG_01__testmultiplegenomes.RAST.CDS.1504)

7. 4-Hydroxyphenylpyruvate:Oxygen Oxidoreductase, EC 1.13.11.27
   3-(4-hydroxyphenyl)pyruvate + O2 => CO2 + homogentisate  (cytosol)
   Genes: Pseudomonas_E_yamanorum_MAG_01__testmultiplegenomes.RAST.CDS.129 or Pseudomonas_E_yamanorum_MAG_01__testmultiplegenomes.RAST.CDS.2568

8. Homogentisate:Oxygen 1, 2-Oxidoreductase (Decyclizing), EC 1.13.11.5
   homogentisate + O2 => 4-maleylacetoacetate + H+  (cytosol)
   Genes: Pseudomonas_E_yamanorum_MAG_01__testmultiplegenomes.RAST.CDS.955

9. prephenate dehydrogenase, EC 1.3.1.12
   NAD+ + Prephenate => 3-(4-hydroxyphenyl)pyruvate + CO2 + NADH  (cytosol)
   Genes: Pseudomonas_E_yamanorum_MAG_01__testmultiplegenomes.RAST.CDS.2131 or Pseudomonas_E_yamanorum_MAG_01__testmultiplegenomes.RAST.CDS.2131

10. PrephenateNADP+ oxidoreductase(decarboxylating), EC 1.3.1.13
   NADP+ + Prephenate => 3-(4-hydroxyphenyl)pyruvate + CO2 + NADPH  (cytosol)
   Genes: Pseudomonas_E_yamanorum_MAG_01__testmultiplegenomes.RAST.CDS.2131

Subsystem: Tyrosine metabolism